One subsystem of BF_BR (itsamit/BovineGut), a genome-scale metabolic model of an organism or community that the file does not name: 6 reactions and 3 genes.
The model file names no subsystems; reactions are grouped by the subsystem or pathway that their identifiers have in BiGG, VMH, KEGG or MetaCyc, so a group may be only a fragment of its pathway.

1. 4-hydroxy-5-phenyltetrahydro-1,3-oxazin-2-one:NAD+ oxidoreductase, EC 1.1.1.1
   4-Hydroxy-5-phenyltetrahydro-1,3-oxazin-2-one + NAD <=> 5-Phenyl-1,3-oxazinane-2,4-dione + NADH + H+  (c0br)
   Genes: fig|6666666.1104739.peg.953

2. alcophosphamide:NAD+ oxidoreductase, EC 1.1.1.1
   Aldophosphamide + NADH + H+ <=> Alcophosphamide + NAD  (c0br)
   Genes: fig|6666666.1104739.peg.953

3. 2-phenyl-1,3-propanediol monocarbamate:NAD+ oxidoreductase, EC 1.1.1.1
   2-Phenyl-1,3-propanediol monocarbamate + NAD <=> 3-Carbamoyl-2-phenylpropionaldehyde + NADH + H+  (c0br)
   Genes: fig|6666666.1104739.peg.953

4. 4-hydroxy-5-phenyltetrahydro-1,3-oxazin-2-one:NAD+ oxidoreductase, EC 1.1.1.1
   4-Hydroxy-5-phenyltetrahydro-1,3-oxazin-2-one + NAD <=> 5-Phenyl-1,3-oxazinane-2,4-dione + NADH + H+  (c0bf)
   Genes: fig|6666666.1032887.peg.3597 or fig|6666666.1032887.peg.578

5. alcophosphamide:NAD+ oxidoreductase, EC 1.1.1.1
   Aldophosphamide + NADH + H+ <=> Alcophosphamide + NAD  (c0bf)
   Genes: fig|6666666.1032887.peg.578 or fig|6666666.1032887.peg.3597

6. 2-phenyl-1,3-propanediol monocarbamate:NAD+ oxidoreductase, EC 1.1.1.1
   2-Phenyl-1,3-propanediol monocarbamate + NAD <=> 3-Carbamoyl-2-phenylpropionaldehyde + NADH + H+  (c0bf)
   Genes: fig|6666666.1032887.peg.578 or fig|6666666.1032887.peg.3597

Genes: fig|6666666.1104739.peg.953, fig|6666666.1032887.peg.3597, fig|6666666.1032887.peg.578

Subsystem: Drug metabolism - cytochrome P450